Reactions with no subsystem in Dechloromonas aromatica (strain RCB) (part 5 of 5)
Subsystem of Path2Models BMID000000141399, a genome-scale metabolic model of Dechloromonas aromatica (strain RCB). It holds 687 reactions and 527 genes.

540. 3-Hydroxy-2-methylpropanoyl-CoA hydrolase, EC 3.1.2.4
   H(+) + CoA + 3-hydroxy-2-isobutyrate ⇌ 3-hydroxy-2-methylpropanoyl-CoA(4-) + H2O  (intracellular)
   Genes: MetaCyc_GI5B_4090_MONOMER

541. MNXR20332_i, EC 5.3.3.8
   a cis-3-enoyl-CoA ⇌ a trans-2-enoyl-CoA  (intracellular)
   Genes: MetaCyc_GI5B_2413_MONOMER

542. MNXR62085_i, EC 2.4.2.29
   H(+) + queuine + a guanine34 in tRNA ⇌ guanine + queuosine at position 34 of a tRNA  (intracellular)
   Genes: MetaCyc_GI5B_3353_MONOMER

543. MNXR49556_i
   an epoxyqueuosine34 in tRNA ⇌ queuosine at position 34 of a tRNA  (intracellular)
   Genes: MetaCyc_GI5B_3124_MONOMER

544. MNXR24137_i, EC 3.2.2.27
   uracil + an AP(apurinic or apyrimidinic) site created by glycosylic bond cleavage ⇌ a DNA with uracil  (intracellular)
   Genes: MetaCyc_GI5B_2095_MONOMER

545. MNXR62269_i, EC 2.7.8.-
   UDP-N-acetylmuramoyl-L-alanyl-D-glutamyl-6-carboxy-L-lysyl-D-alanyl-D-alanine + trans,octacis-decaprenyl phosphate ⇌ N-acetylmuramoyl-pentapeptide-diphospho-decaprenol + UMP(2-)  (intracellular)
   Genes: MetaCyc_GI5B_3576_MONOMER

546. MNXR62270_i, EC 2.4.1.227
   H(+) + N-acetylglucosamine--N-acetylmuramyl-(pentapeptide) pyrophosphoryl-decaprenol + UDP ⇌ N-acetylmuramoyl-pentapeptide-diphospho-decaprenol + UDP-N-acetyl-alpha-D-glucosamine(2-)  (intracellular)
   Genes: MetaCyc_GI5B_3573_MONOMER

547. MNXR62354_i, EC 2.4.1.227
   H(+) + N-acetylmuramoyl-L-alanyl-D-glutamyl-L-lysyl-D-alanine-diphosphoundecaprenyl-N-acetylglucosamine + UDP ⇌ N-acetylmuramoyl-L-alanyl-γ-D-glutamyl-L-lysyl- D-alanyl-diphosphoundecaprenol + UDP-N-acetyl-alpha-D-glucosamine(2-)  (intracellular)
   Genes: MetaCyc_GI5B_3573_MONOMER

548. MNXR37391_i, EC 2.7.8.13
   ditrans,octacis-undecaprenyl phosphate + UDP-N-acetylmuramoyl-L-alanyl-γ-D-glutamyl-L-lysyl-D-alanine ⇌ N-acetylmuramoyl-L-alanyl-γ-D-glutamyl-L-lysyl- D-alanyl-diphosphoundecaprenol + UMP(2-)  (intracellular)
   Genes: MetaCyc_GI5B_3576_MONOMER

549. MNXR22800_i
   2 a biotinylated [BCCP monomer] ⇌ a biotinylated [BCCP dimer]  (intracellular)

550. citrate hydroxymutase, EC 4.2.1.3
   isocitrate(3-) ⇌ citrate  (intracellular)
   Genes: Daro_2882

551. 3-isopropylmalate dehydratase, EC 4.2.1.33
   (2S)-2-isopropylmalate(2-) ⇌ (2R,3S)-3-isopropylmalate(2-)  (intracellular)
   Genes: Daro_0861 or Daro_0863 or MetaCyc_GI5B_895_MONOMER or MetaCyc_GI5B_897_MONOMER

552. MNXR9190_i, EC 5.4.99.25
   a tRNA pseudouridine55 ⇌ a tRNA uridine55  (intracellular)
   Genes: MetaCyc_GI5B_2940_MONOMER

553. MNXR9191_i, EC 5.4.99.26
   a tRNA pseudouridine65 ⇌ a tRNA uridine65  (intracellular)
   Genes: MetaCyc_GI5B_2940_MONOMER

554. MNXR9192_i, EC 5.4.99.27
   a tRNA pseudouridine13 ⇌ a tRNA uridine13  (intracellular)
   Genes: MetaCyc_GI5B_2940_MONOMER

555. MNXR61951_i, EC 2.4.1.-
   H(+) + dTDP + alpha-D-FucNAc4-(1->4)-beta-D-ManNAcA-(1->4)-D-GlcNAc-undecaprenyl diphosphate ⇌ beta-D-ManNAcA-(1->4)-alpha-D-GlcNAc-1-diphospho-ditrans,octacis-undecaprenol + dTDP-4-acetamido-4,6-dideoxy-D-galactose  (intracellular)

556. MNXR20475_i, EC 2.7.1.95
   H(+) + a kanamycin-3-phosphate + ADP ⇌ kanamycins + ATP  (intracellular)
   Genes: MetaCyc_GI5B_3736_MONOMER

557. MNXR58824_i, EC 2.7.1.167
   H(+) + D-glycero-beta-D-manno-heptose 1,7-bisphosphate + ADP ⇌ D-glycero-D-manno-heptose 7-phosphate + ATP  (intracellular)
   Genes: MetaCyc_GI5B_1328_MONOMER

558. D-glycero-beta-D-manno-heptose-7-phosphate aldose-ketose-isomerase, EC 5.3.1.28
   sedoheptulose 7-phosphate(2-) ⇌ D-glycero-D-manno-heptose 7-phosphate  (intracellular)
   Genes: MetaCyc_GI5B_516_MONOMER

559. MNXR37961_i, EC 2.4.-.-
   H(+) + ADP + lipid A-core ⇌ ADP-L-glycero-beta-D-manno-heptose + galactosyl-(glucosyl)3-(heptosyl)3-Kdo2-lipid A-bisphosphate  (intracellular)

560. MNXR63881_i, EC 2.4.1.58
   H(+) + UDP + galactosyl-(glucosyl)3-(heptosyl)3-Kdo2-lipid A-bisphosphate ⇌ UDP-D-glucose(2-) + galactosyl-(glucosyl)2-(heptosyl)3-Kdo2-lipid A-bisphosphate  (intracellular)

561. MNXR63880_i, EC 2.4.1.73
   H(+) + UDP + galactosyl-(glucosyl)2-(heptosyl)3-Kdo2-lipid A-bisphosphate ⇌ UDP-D-glucose(2-) + galactosyl-glucosyl-(heptosyl)3-Kdo2-lipid A-bisphosphate  (intracellular)

562. MNXR63879_i, EC 2.4.1.44
   H(+) + UDP + galactosyl-glucosyl-(heptosyl)3-Kdo2-lipid A-bisphosphate ⇌ UDP-alpha-D-galactose + glucosyl-(heptosyl)3-Kdo2-lipid A-bisphosphate  (intracellular)

563. MNXR37957_i, EC 2.7.1.-
   H(+) + ADP + glucosyl-(heptosyl)3-Kdo2-lipid A-bisphosphate ⇌ ATP + glucosyl-(heptosyl)3-Kdo2-lipid A-phosphate  (intracellular)

564. MNXR37956_i, EC 2.4.-.-
   H(+) + ADP + glucosyl-(heptosyl)3-Kdo2-lipid A-phosphate ⇌ ADP-L-glycero-beta-D-manno-heptose + glucosyl-(heptosyl)2-Kdo2-lipid A-phosphate  (intracellular)
   Genes: MetaCyc_GI5B_158_MONOMER

565. MNXR37955_i, EC 2.7.1.-
   H(+) + ADP + glucosyl-(heptosyl)2-Kdo2-lipid A-phosphate ⇌ ATP + glucosyl-(heptosyl)2-Kdo2-lipid A  (intracellular)

566. MNXR63878_i, EC 2.4.1.-
   H(+) + UDP + glucosyl-(heptosyl)2-Kdo2-lipid A ⇌ UDP-D-glucose(2-) + (heptosyl)2-Kdo2-lipid A  (intracellular)
   Genes: MetaCyc_GI5B_159_MONOMER

567. MNXR37951_i, EC 2.-.-.-
   H(+) + ADP + (heptosyl)2-Kdo2-lipid A ⇌ ADP-L-glycero-beta-D-manno-heptose + heptosyl-Kdo2-lipid A  (intracellular)
   Genes: MetaCyc_GI5B_3371_MONOMER

568. MNXR24189_i
   H(+) + heptosyl-Kdo2-lipid IVA + ADP ⇌ (KDO)2-lipid IVA + ADP-L-glycero-beta-D-manno-heptose  (intracellular)
   Genes: MetaCyc_GI5B_4006_MONOMER

569. MNXR37953_i, EC 2.4.-.-
   2 H(+) + ADP-L-glycero-beta-D-manno-heptose + Kdo2-lipid A(6-) ⇌ ADP + heptosyl-Kdo2-lipid A  (intracellular)
   Genes: MetaCyc_GI5B_4006_MONOMER

570. MNXR61542_i, EC 2.4.1.157
   H(+) + a 3-D-glucosyl-1,2-diacylglycerol + UDP ⇌ UDP-D-glucose(2-) + 1,2-diacyl-sn-glycerol  (intracellular)
   Genes: MetaCyc_GI5B_3623_MONOMER

571. MNXR20567_i, EC 2.7.1.59
   H(+) + N-acetyl-D-glucosamine 6-phosphate + ADP ⇌ N-acetyl-beta-D-glucosamine + ATP  (intracellular)
   Genes: MetaCyc_GI5B_37_MONOMER

572. MNXR63890_i, EC 3.2.1.52
   N-acetyl-beta-D-glucosamine + 1,6-anhydro-N-acetyl-beta-muramate ⇌ N-acetyl-β-D-glucosamine(anhydrous)-N-acetylmuramate + H2O  (intracellular)
   Genes: MetaCyc_GI5B_2092_MONOMER

573. MNXR24228_i, EC 3.5.1.28
   GlcNAc-1,6-anhMurNAc-L-Ala-γ-D-Glu-DAP-D-Ala + H2O ⇌ N-acetyl-β-D-glucosamine(anhydrous)-N-acetylmuramate + L-alanyl-gamma-D-glutamyl-meso-diaminopimelate-D-alanine  (intracellular)
   Genes: MetaCyc_GI5B_686_MONOMER

574. MNXR20312_i
   a protein with oxidized disulfide bonds ⇌ a protein with reduced sulfide groups  (intracellular)
   Genes: MetaCyc_GI5B_100_MONOMER or MetaCyc_GI5B_1069_MONOMER

575. MNXR5372_i, EC 2.7.1.17
   H(+) + D-xylulose 5-phosphate(2-) + ADP ⇌ ATP + D-xylulose  (intracellular)
   Genes: MetaCyc_GI5B_1979_MONOMER

576. MNXR32942_i, EC 5.3.1.5
   aldehydo-D-xylose ⇌ D-xylulose  (intracellular)
   Genes: MetaCyc_GI5B_3392_MONOMER

577. MNXR9339_i, EC 3.1.3.73
   H2O + adenosylcobalamin 5'-phosphate ⇌ adenosylcobalamin + phosphate  (intracellular)

578. MNXR49336_i, EC 5.2.1.8
   peptidylproline (ω = 180) ⇌ peptidylproline (ω = 0)  (intracellular)
   Genes: MetaCyc_GI5B_949_MONOMER or MetaCyc_GI5B_1025_MONOMER or MetaCyc_GI5B_1444_MONOMER or MetaCyc_GI5B_1990_MONOMER or MetaCyc_GI5B_2412_MONOMER or MetaCyc_GI5B_3117_MONOMER or MetaCyc_GI5B_3544_MONOMER

579. MNXR8754_i, EC 5.1.3.3, 5.1.3.-
   beta-D-galactose ⇌ alpha-D-galactose  (intracellular)
   Genes: MetaCyc_GI5B_2802_MONOMER

580. MNXR20373_i, EC 2.7.1.6
   H(+) + alpha-D-galactose 1-phosphate(2-) + ADP ⇌ ATP + alpha-D-galactose  (intracellular)

581. beta-Lactamhydrolase, EC 3.5.2.6
   beta-lactam + H2O ⇌ a substituted β-amino acid  (intracellular)
   Genes: MetaCyc_GI5B_89_MONOMER or MetaCyc_GI5B_109_MONOMER or MetaCyc_GI5B_677_MONOMER or MetaCyc_GI5B_874_MONOMER or MetaCyc_GI5B_881_MONOMER or MetaCyc_GI5B_1027_MONOMER or MetaCyc_GI5B_1030_MONOMER or MetaCyc_GI5B_1195_MONOMER or MetaCyc_GI5B_1646_MONOMER or MetaCyc_GI5B_2003_MONOMER or MetaCyc_GI5B_2051_MONOMER or MetaCyc_GI5B_3433_MONOMER

582. MNXR48354_i, EC 5.4.99.12
   a tRNA pseudouridine38-40 ⇌ a tRNA uridine38-40  (intracellular)
   Genes: MetaCyc_GI5B_2515_MONOMER or MetaCyc_GI5B_2940_MONOMER or MetaCyc_GI5B_4233_MONOMER or MetaCyc_GI5B_902_MONOMER

583. MNXR20037_i, EC 5.3.3.14
   a cis-Δ3-decenoyl-[acp] ⇌ a trans-Δ2-decenoyl-[acp]  (intracellular)

584. MNXR22021_i, EC 3.1.1.1
   H2O + salicyl-6-hydroxy-2-cyclohexene-on-oyl ⇌ H(+) + salicyl alcohol + 6-hydroxy-2-cyclohexen-one-carboxylate  (intracellular)
   Genes: MetaCyc_GI5B_2121_MONOMER or MetaCyc_GI5B_2190_MONOMER or MetaCyc_GI5B_3332_MONOMER

585. MNXR22022_i, EC 3.1.1.1
   H2O + benzyl-6-hydroxy-2-cyclohexene-on-oyl ⇌ H(+) + benzyl alcohol + 6-hydroxy-2-cyclohexen-one-carboxylate  (intracellular)
   Genes: MetaCyc_GI5B_2121_MONOMER or MetaCyc_GI5B_2190_MONOMER or MetaCyc_GI5B_3332_MONOMER

586. MNXR22237_i, EC 3.1.1.1
   H2O + an all-trans-retinyl ester ⇌ oleate + all-trans-retinol  (intracellular)
   Genes: MetaCyc_GI5B_2121_MONOMER or MetaCyc_GI5B_2190_MONOMER or MetaCyc_GI5B_3332_MONOMER

587. MNXR37313_i
   beta-D-glucose 1-phosphate(2-) ⇌ alpha-D-glucose 1-phosphate(2-)  (intracellular)

588. 1,4-alpha-D-Glucan:orthophosphate alpha-D-glucosyltransferase, EC 2.4.1.1
   linear maltodextrin + phosphate ⇌ linear maltodextrin + alpha-D-glucose 1-phosphate(2-)  (intracellular)
   Genes: MetaCyc_GI5B_599_MONOMER or MetaCyc_GI5B_4225_MONOMER

589. MNXR63885_i, EC 2.4.1.1
   phosphate + alpha-D-glucose ⇌ alpha-D-glucose 1-phosphate(2-) + alpha-D-glucose  (intracellular)
   Genes: MetaCyc_GI5B_599_MONOMER or MetaCyc_GI5B_4225_MONOMER

590. MNXR61970_i, EC 2.4.1.18
   alpha-D-glucose ⇌ glycogen  (intracellular)
   Genes: MetaCyc_GI5B_603_MONOMER

591. MNXR22897_i, EC 2.4.1.18
   glycogen ⇌ a glucosylated glycogenin  (intracellular)

592. MNXR37145_i, EC 2.4.1.1
   alpha-maltotetraose + alpha-D-glucose 1-phosphate(2-) ⇌ glycogen + phosphate  (intracellular)
   Genes: MetaCyc_GI5B_599_MONOMER or MetaCyc_GI5B_4225_MONOMER

593. MNXR61973_i, EC 2.4.1.1
   limit dextrin + alpha-D-glucose 1-phosphate(2-) ⇌ glycogen + phosphate  (intracellular)
   Genes: MetaCyc_GI5B_599_MONOMER or MetaCyc_GI5B_4225_MONOMER

594. MNXR63373_i, EC 2.4.1.18
   alpha-D-glucose ⇌ starch  (intracellular)
   Genes: MetaCyc_GI5B_603_MONOMER

595. MNXR14470_i, EC 3.2.1.-, 3.2.1.20, 3.2.1.3
   H2O + nigerose ⇌ 2 alpha-D-glucose  (intracellular)
   Genes: MetaCyc_GI5B_600_MONOMER or MetaCyc_GI5B_601_MONOMER

596. MNXR61972_i, EC 2.4.1.21
   ADP + alpha-D-glucose ⇌ ADP-D-glucose + alpha-D-glucose  (intracellular)
   Genes: MetaCyc_GI5B_597_MONOMER

597. MNXR39720_i, EC 3.2.1.20
   H2O + alpha-maltotriose ⇌ beta-maltose + alpha-D-glucose  (intracellular)

598. MNXR39730_i, EC 2.4.1.25
   beta-D-glucose + alpha-maltotetraose ⇌ alpha-maltotriose + beta-maltose  (intracellular)

599. MNXR39737_i, EC 2.4.1.1
   alpha-maltotriose + alpha-D-glucose 1-phosphate(2-) ⇌ alpha-maltotetraose + phosphate  (intracellular)
   Genes: MetaCyc_GI5B_599_MONOMER or MetaCyc_GI5B_4225_MONOMER

600. MNXR63884_i, EC 3.2.1.33
   H2O + limit dextrin ⇌ alpha-maltotetraose + a debranched limit dextrin  (intracellular)

601. MNXR19762_i, EC 3.2.1.33
   beta-D-glucose + a debranched limit dextrin ⇌ a limit dextrin with short branches + H2O  (intracellular)

602. MNXR63669_i, EC 2.4.1.25
   limit dextrin ⇌ a limit dextrin with short branches  (intracellular)
   Genes: MetaCyc_GI5B_600_MONOMER

603. MNXR37839_i, EC 2.4.1.1
   alpha-D-glucose 1-phosphate(2-) ⇌ a debranched limit dextrin + phosphate  (intracellular)
   Genes: MetaCyc_GI5B_599_MONOMER or MetaCyc_GI5B_4225_MONOMER

604. MNXR37560_i, EC 2.4.1.1
   a linear malto-oligosaccharide + phosphate ⇌ a linear malto-oligosaccharide + alpha-D-glucose 1-phosphate(2-)  (intracellular)
   Genes: MetaCyc_GI5B_599_MONOMER or MetaCyc_GI5B_4225_MONOMER

605. MNXR37629_i, EC 2.4.1.1
   a long-linear glucan + phosphate ⇌ a long-linear glucan + alpha-D-glucose 1-phosphate(2-)  (intracellular)
   Genes: MetaCyc_GI5B_599_MONOMER or MetaCyc_GI5B_4225_MONOMER

606. D-Glucose-1-phosphate phosphohydrolase, EC 3.1.3.10
   H2O + alpha-D-glucose 1-phosphate(2-) ⇌ D-glucopyranose + phosphate  (intracellular)

607. MNXR61962_i, EC 5.3.1.5
   D-glucopyranose ⇌ keto-D-fructose  (intracellular)
   Genes: MetaCyc_GI5B_3392_MONOMER

608. MNXR20822_i, EC 2.3.1.-
   a (R)-3-hydroxycerotoyl-[acp] ⇌ a trans-hexacos-2-enoyl-[acp] + H2O  (intracellular)

609. MNXR62415_i, EC 3.2.1.52
   H2O + an N-acetyl-D-galactosalaminyl-[glycoprotein] ⇌ Polysaccharide + N-acetyl-beta-D-galactosamine  (intracellular)
   Genes: MetaCyc_GI5B_2092_MONOMER

610. MNXR61732_i, EC 3.2.1.96
   H2O + a glycopeptide-D-mannosyl-N4-(N-acetyl-D-glucosaminyl)2-asparagine ⇌ a glycopeptide-D-mannosyl-N4-N-acetyl-D-glucosamine + N-acetyl-D-glucosamine-asparagine  (intracellular)
   Genes: MetaCyc_GI5B_781_MONOMER

611. MNXR62645_i, EC 3.2.1.52
   H2O + beta-D-GlcpNAc-(1->4)-beta-D-GlcpNAc-(1->4)-beta-D-GlcpNAc ⇌ N-acetyl-D-glucosamine + N,N'-diacetylchitobiose  (intracellular)
   Genes: MetaCyc_GI5B_2092_MONOMER

612. MNXR61712_i, EC 3.2.1.52
   an N-acetyl-β-D-hexosaminide + H2O ⇌ an N-acetyl-β-D-hexosamine + A  (intracellular)
   Genes: MetaCyc_GI5B_2092_MONOMER

613. MNXR9193_i, EC 5.4.99.28
   a tRNA pseudouridine32 ⇌ a tRNA uridine32  (intracellular)
   Genes: MetaCyc_GI5B_1655_MONOMER or MetaCyc_GI5B_2940_MONOMER or MetaCyc_GI5B_3327_MONOMER

614. MNXR9197_i, EC 5.4.99.20
   a 23S rRNA pseudouridine2457 ⇌ a 23S rRNA uridine2457  (intracellular)
   Genes: MetaCyc_GI5B_1655_MONOMER or MetaCyc_GI5B_3327_MONOMER

615. MNXR9199_i, EC 5.4.99.22
   a pseudouridine2605 in 23S rRNA ⇌ a 23S rRNA uridine2605  (intracellular)
   Genes: MetaCyc_GI5B_1655_MONOMER or MetaCyc_GI5B_2520_MONOMER or MetaCyc_GI5B_3327_MONOMER

616. MNXR21745_i, EC 5.4.99.24
   a 23S rRNA pseudouridine955/2504/2580 ⇌ a 23S rRNA uridine955/2504/2580  (intracellular)
   Genes: MetaCyc_GI5B_1655_MONOMER or MetaCyc_GI5B_2064_MONOMER or MetaCyc_GI5B_3327_MONOMER

617. MNXR9198_i, EC 5.4.99.21
   a 23S rRNA pseudouridine2604 ⇌ a uridine2604 in 23S rRNA  (intracellular)
   Genes: MetaCyc_GI5B_1655_MONOMER or MetaCyc_GI5B_3327_MONOMER

618. MNXR21744_i, EC 5.4.99.23
   a 23S rRNA pseudouridine1911/1915/1917 ⇌ a 23S rRNA uridine1911/1915/1917  (intracellular)
   Genes: MetaCyc_GI5B_1655_MONOMER or MetaCyc_GI5B_3327_MONOMER

619. RXN-13908
   10-formyltetrahydrofolate-4a-carbinolamine: C20H21N7O8 ⇌ q-10-formyldihydrofolate: C20H19N7O7 + H2O  (intracellular)
   Genes: MetaCyc_GI5B_467_MONOMER

620. RXN-14006
   S-methyl-5-thio-D-ribulose 1-phosphate(2-) ⇌ 1-methylthio-xylulose 5-phosphate: C6H11O7PS  (intracellular)

621. MNXR49662_i, EC 3.2.1.4
   cellodextrin ⇌ cellulose + H2O  (intracellular)
   Genes: MetaCyc_GI5B_600_MONOMER or MetaCyc_GI5B_601_MONOMER

622. MNXR63918_i, EC 3.1.2.-
   H2O + 3-trans,5-cis-tetradecadienoyl-CoA ⇌ H(+) + CoA + 3-trans,5-cis-tetradecadienoate  (intracellular)

623. MNXR63919_i
   3-trans,5-cis-tetradecadienoyl-CoA ⇌ 2-trans,5-cis-tetradecadienoyl-CoA  (intracellular)

624. MNXR24269_i
   H2O + 2-trans,5-cis-tetradecadienoyl-CoA ⇌ 3-hydroxy-5-cis-tetradecenoyl-CoA  (intracellular)
   Genes: MetaCyc_GI5B_2160_MONOMER or MetaCyc_GI5B_4090_MONOMER

625. MNXR20632_i, EC 2.7.11.5
   a phosphorylated isocitrate dehydrogenase + ADP ⇌ an isocitrate dehydrogenase + ATP  (intracellular)
   Genes: MetaCyc_GI5B_3194_MONOMER

626. MNXR19655_i, EC 3.1.22.4
   DNA combined with exogenous DNA to form a recombinational junction ⇌ resolution of recombinational junction formation of two intact strands  (intracellular)
   Genes: MetaCyc_GI5B_4141_MONOMER or MetaCyc_GI5B_4138_MONOMER

627. MNXR56429_i, EC 3.1.3.3
   H(+) + serine zwitterion + phosphate ⇌ H(+) + O-phosphonatooxyserine(2-) + H2O  (intracellular)
   Genes: MetaCyc_GI5B_2019_MONOMER

628. MNXR24194_i, EC 5.99.1.-
   a DNA segment ⇌ a DNA segment in reverse orientation  (intracellular)
   Genes: MetaCyc_GI5B_4231_MONOMER

629. MNXR19906_i, EC 3.4.21.88
   cleaved repressor LexA ⇌ repressor LexA  (intracellular)
   Genes: MetaCyc_GI5B_1996_MONOMER

630. MNXR61487_i, EC 2.1.1.63
   a DNA containing 6-O-methylguanine + peptidyl-cysteine ⇌ DNA (without 6-O-methylguanine) + a protein-S-methyl-L-cysteine  (intracellular)
   Genes: MetaCyc_GI5B_555_MONOMER

631. MNXR62226_i, EC 4.1.2.25
   glycolaldehyde + 2-amino-6-(hydroxymethyl)-7,8-dihydropteridin-4-ol ⇌ 7,8-dihydromonapterin  (intracellular)
   Genes: MetaCyc_GI5B_551_MONOMER

632. MNXR62102_i, EC 2.5.1.17
   ATP + cob(I)yrinate a,c-diamide ⇌ adenosylcob(III)yrinate a,c-diamide + triphosphate(4-)  (intracellular)
   Genes: MetaCyc_GI5B_1730_MONOMER or MetaCyc_GI5B_3393_MONOMER or MetaCyc_GI5B_4111_MONOMER

633. MNXR63873_i, EC 2.7.7.-
   single-stranded DNA ⇌ a short RNA Segment  (intracellular)
   Genes: MetaCyc_GI5B_544_MONOMER

634. MNXR2316_i, EC 6.3.3.2
   (6R)-5,10-methenyltetrahydrofolate + ADP + phosphate ⇌ (6S)-5-formyltetrahydrofolate(2-) + ATP  (intracellular)
   Genes: MetaCyc_GI5B_4210_MONOMER

635. MNXR24216_i, EC 3.2.2.20
   3-methyladenine + a DNA containing a purinic site ⇌ a DNA with alkylated adenine + H2O  (intracellular)
   Genes: MetaCyc_GI5B_1944_MONOMER

636. MNXR61838_i, EC 5.99.1.3
   ATP + double-stranded DNA ⇌ a negatively supercoiled DNA + ADP + phosphate  (intracellular)
   Genes: MetaCyc_GI5B_3_MONOMER or MetaCyc_GI5B_1273_MONOMER or MetaCyc_GI5B_1907_MONOMER or MetaCyc_GI5B_1924_MONOMER

637. MNXR20040_i, EC 5.99.1.2
   a negatively supercoiled DNA ⇌ a relaxed DNA  (intracellular)
   Genes: MetaCyc_GI5B_18_MONOMER

638. MNXR61929_i, EC 4.1.99.3
   cyclobutadipyrimidine ⇌ DNA-Adjacent-Pyrimidines  (intracellular)
   Genes: MetaCyc_GI5B_3972_MONOMER

639. MNXR62919_i, EC 3.1.3.27
   H2O + phosphatidylglycerophosphate (1-octadecenoyl(9Z), 2-palmitoyl) ⇌ phosphate + 1-18:1-2-16:0-phosphatidylglycerol  (intracellular)
   Genes: MetaCyc_GI5B_3818_MONOMER

640. MNXR24190_i, EC 6.5.1.-
   a 3' half-tRNA molecule with a hydroxyl on its 5' end ⇌ a ligated tRNA  (intracellular)
   Genes: MetaCyc_GI5B_2032_MONOMER

641. MNXR24324_i, EC 3.1.13.1
   AMP + RNase II substrate with no poly-A tail ⇌ RNase II poly-A substrate mRNA  (intracellular)
   Genes: MetaCyc_GI5B_186_MONOMER or MetaCyc_GI5B_3987_MONOMER

642. MNXR62606_i, EC 3.1.1.29
   H2O + Asn-tRNA(Asn) ⇌ 2 H(+) + L-asparagine zwitterion + tRNA(Asn)  (intracellular)
   Genes: MetaCyc_GI5B_3809_MONOMER

643. MNXR61873_i, EC 3.1.1.29
   H2O + N-substituted aminoacyl-tRNA ⇌ an N-substituted amino acid + polynucleotide  (intracellular)
   Genes: MetaCyc_GI5B_3809_MONOMER

644. L-Leucyl-tRNA:protein leucyltransferase, EC 2.3.2.6
   Leu-tRNA(Leu) + protein polypeptide chain ⇌ L-leucyl-protein + polynucleotide  (intracellular)
   Genes: MetaCyc_GI5B_1239_MONOMER

645. MNXR24139_i, EC 3.2.2.23
   an AP(apurinic or apyrimidinic) site created by glycosylic bond cleavage ⇌ a damaged DNA (purine or pyrimidine)  (intracellular)
   Genes: MetaCyc_GI5B_3802_MONOMER

646. MNXR24544_i, EC 2.3.1.-
   a (R)-3-hydroxylignoceroyl-[acp] ⇌ a trans-tetracos-2-enoyl-[acp] + H2O  (intracellular)

647. MNXR24494_i, EC 2.3.1.-
   a (R)-3-hydroxyarachidoyl-[acp] ⇌ a trans-eicos-2-enoyl-[acp] + H2O  (intracellular)

648. MNXR63871_i
   ADP + single-stranded DNA + phosphate ⇌ a supercoiled duplex DNA + ATP  (intracellular)
   Genes: MetaCyc_GI5B_369_MONOMER or MetaCyc_GI5B_483_MONOMER or MetaCyc_GI5B_563_MONOMER or MetaCyc_GI5B_947_MONOMER or MetaCyc_GI5B_2626_MONOMER or MetaCyc_GI5B_3948_MONOMER

649. MNXR9196_i, EC 5.4.99.19
   a 16S rRNA pseudouridine516 ⇌ a 16S rRNA uridine516  (intracellular)
   Genes: MetaCyc_GI5B_16_MONOMER

650. (S)-4-Hydroxymandelate racemase, EC 5.1.2.2
   (S)-4-hydroxymandelate ⇌ (R)-4-hydroxymandelate  (intracellular)
   Genes: MetaCyc_GI5B_1666_MONOMER

651. MNXR20621_i, EC 1.11.1.7
   2 H2O + 2 a phenoxyl radical of a phenolic donor ⇌ a phenolic donor + hydrogen peroxide  (intracellular)
   Genes: MetaCyc_GI5B_3914_MONOMER

652. MNXR21219_i, EC 1.11.2.-
   H2O + phenoxy radical VI ⇌ phenoxy radical VIII + hydrogen peroxide  (intracellular)
   Genes: MetaCyc_GI5B_3914_MONOMER

653. MNXR21218_i, EC 1.11.2.-
   H2O + phenoxy radical VI ⇌ 2 H(+) + phenoxy radical VII + hydrogen peroxide  (intracellular)
   Genes: MetaCyc_GI5B_3914_MONOMER

654. MNXR21182_i
   4 H2O + 2 a peptidoglycan dimer (mycobacteria) ⇌ H(+) + a peptidoglycan with D,D cross-links (mycobacteria) + 4 D-alanine zwitterion + ω, mono-trans,octa-cis-decaprenyl diphosphate  (intracellular)

655. MNXR21372_i, EC 2.4.1.-
   H(+) + ω, mono-trans,octa-cis-decaprenyl diphosphate + a peptidoglycan dimer (mycobacteria) ⇌ 2 N-acetylglucosamine--N-acetylmuramyl-(pentapeptide) pyrophosphoryl-decaprenol  (intracellular)

656. MNXR21181_i
   4 H2O + 2 a peptidoglycan dimer (mycobacteria) ⇌ H(+) + a peptidoglycan with L,D cross-links (mycobacteria) + 4 D-alanine zwitterion + ω, mono-trans,octa-cis-decaprenyl diphosphate  (intracellular)

657. MNXR62348_i, EC 3.4.16.4
   a peptidoglycan dimer (meso-diaminopimelate containing) + 2 H2O ⇌ a peptidoglycan with D,D cross-links (meso-diaminopimelate containing) + 2 D-alanine zwitterion + Undecaprenyl diphosphate  (intracellular)
   Genes: MetaCyc_GI5B_3579_MONOMER

658. MNXR61525_i, EC 2.4.1.129
   undecaprenyldiphosphonato-N-acetyl-(N-acetylglucosaminyl)muramoyl-L-alanyl-gamma-D-glutamyl-L-lysyl-D-alanyl-D-alanine + peptidoglycan ⇌ peptidoglycan + Undecaprenyl diphosphate  (intracellular)
   Genes: MetaCyc_GI5B_119_MONOMER or MetaCyc_GI5B_3579_MONOMER

659. MNXR62355_i, EC 2.4.1.129
   H(+) + a peptidoglycan dimer (tetrapeptide) + Undecaprenyl diphosphate ⇌ 2 N-acetylmuramoyl-L-alanyl-D-isoglutaminyl-N-(β-D-asparaginyl)-L-lysyl-D-alanine-diphosphoundecaprenyl-N-acetylglucosamine  (intracellular)
   Genes: MetaCyc_GI5B_119_MONOMER or MetaCyc_GI5B_3579_MONOMER

660. MNXR62347_i, EC 2.4.1.129
   H(+) + a peptidoglycan dimer (S. aureus) + Undecaprenyl diphosphate ⇌ 2 undecaprenyldiphospho-N-acetyl-(N-acetylglucosaminyl)muramoyl-L-alanyl-D-isoglutaminyl-(glycyl)5-L-lysyl-D-alanyl-D-alanine  (intracellular)
   Genes: MetaCyc_GI5B_119_MONOMER or MetaCyc_GI5B_3579_MONOMER

661. MNXR63920_i, EC 2.4.1.129
   H(+) + a peptidoglycan dimer (meso-diaminopimelate containing) + Undecaprenyl diphosphate ⇌ 2 N-acetylmuramoyl-L-alanyl-D-glutamyl-meso-2,6-diaminopimelyl-D-alanyl-D-alanine-diphosphoundecaprenyl-N-acetylglucosamine  (intracellular)
   Genes: MetaCyc_GI5B_3984_MONOMER or MetaCyc_GI5B_119_MONOMER or MetaCyc_GI5B_3579_MONOMER

662. MNXR62357_i, EC 2.4.1.129
   H(+) + a peptidoglycan dimer (E. faeciums) + Undecaprenyl diphosphate ⇌ 2 N-acetylmuramoyl-L-alanyl-D-isoglutaminyl-N-(β-D-asparaginyl)-L-lysyl-D-alanyl-D-alanine-diphosphoundecaprenyl-N-acetylglucosamine  (intracellular)
   Genes: MetaCyc_GI5B_119_MONOMER or MetaCyc_GI5B_3579_MONOMER

663. RXN-14026
   CMP + H2O ⇌ cytidine + phosphate  (intracellular)

664. MNXR20884_i
   H(+) + 2-oxo-2H-pyran-4,6-dicarboxylate + Cl(-) ⇌ 6-chloro-2-hydroxy-4-carboxymuconate-6-semialdehyde  (intracellular)

665. MNXR24096_i, EC 1.14.13.105
   H(+) + 3-isopropenyl-6-oxoheptanoate ⇌ 7-hydroxy-4-isopropenyl-7-methyloxepan-2-one  (intracellular)

666. MNXR63184_i
   2-acylglycerol ⇌ a monoacylglycerol  (intracellular)

667. MNXR20038_i, EC 5.3.4.1
   a protein with correct disulfide bonds ⇌ a protein with incorrect disulfide bonds  (intracellular)
   Genes: MetaCyc_GI5B_3019_MONOMER

668. D-5-monosubstituted-hydantoin racemase, EC 5.1.99.5
   a D-5-monosubstituted hydantoin ⇌ an L-5-monosubstituted hydantoin  (intracellular)
   Genes: MetaCyc_GI5B_1387_MONOMER

669. MNXR24138_i, EC 4.2.99.18
   a DNA containing a apyrimidinic site ⇌ a damaged DNA pyrimidine  (intracellular)
   Genes: MetaCyc_GI5B_1198_MONOMER

670. MNXR20028_i, EC 4.2.99.18
   a 3'-terminal unsaturated sugar + a 5'-phosphopolynucleotide ⇌ a DNA containing abasic site  (intracellular)
   Genes: MetaCyc_GI5B_1198_MONOMER

671. MNXR63743_i
   L-5-benzyl-hydantoin ⇌ D-5-benzyl-hydantoin  (intracellular)
   Genes: MetaCyc_GI5B_1387_MONOMER

672. MNXR26369_i, EC 6.3.2.10
   H(+) + UDP-N-acetylmuramoyl-L-alanyl-gamma-D-glutamyl-L-lysyl-D-alanyl-D-alanine(3-) + ADP + phosphate ⇌ ATP + D-alanyl-D-alanine + UDP-N-acetylmuramoyl-L-alanyl-D-gamma-glutamyl-L-lysine(3-)  (intracellular)
   Genes: MetaCyc_GI5B_3577_MONOMER

673. MNXR11325_i, EC 2.7.8.26
   H(+) + GMP(3-) + adenosylcobalamin 5'-phosphate ⇌ adenosylcobinamide-GDP + alpha-ribazole 5'-phosphate(2-)  (intracellular)
   Genes: MetaCyc_GI5B_155_MONOMER

674. BIOMASS_REACTION
   glycine + L-tyrosine zwitterion + L-aspartate(1-) + L-lysinium(1+) + L-threonine zwitterion + L-isoleucine zwitterion + L-leucine zwitterion + L-valine zwitterion + L-argininium(1+) + L-asparagine zwitterion + glutamate(1-) + L-glutamine zwitterion + L-proline + L-histidine zwitterion + L-alanine zwitterion + L-serine + L-cysteine zwitterion + L-methionine zwitterion + L-phenylalanine + L-tryptophan zwitterion + AMP + GMP(3-) + CMP + UMP(2-) + dAMP + dGMP(2-) + dCMP(2-) + dTMP + glycogen + ATP → ADP + phosphate + biomass  (biomass)

675. MNXR61609_i, EC 2.7.1.156
   H(+) + a purine diphosphate + adenosylcobinamide phosphate(1-) ⇌ a purine triphosphate + adenosylcobinamide  (intracellular)
   Genes: MetaCyc_GI5B_153_MONOMER

676. RXN-14063
   adenosylcobinamide + GTP ⇌ adenosylcobinamide phosphate(1-) + GDP(2-) + H(+)  (intracellular)

677. MNXR63988_i, EC 1.17.4.-
   H2O + dGDP + an oxidized NrdH glutaredoxin-like protein ⇌ GDP(2-) + a reduced NrdH glutaredoxin-like protein  (intracellular)

678. MNXR63987_i, EC 1.17.4.-
   H2O + dADP + an oxidized NrdH glutaredoxin-like protein ⇌ ADP + a reduced NrdH glutaredoxin-like protein  (intracellular)

679. MNXR62119_i, EC 1.17.4.-
   CDP + an oxidized NrdH glutaredoxin-like protein ⇌ H2O + dCDP + a reduced NrdH glutaredoxin-like protein  (intracellular)

680. MNXR63986_i, EC 1.17.4.-
   UDP + a reduced NrdH glutaredoxin-like protein ⇌ H2O + dUDP + an oxidized NrdH glutaredoxin-like protein  (intracellular)

681. MNXR61842_i, EC 6.3.1.10
   H(+) + adenosylcobinamide + ADP + phosphate ⇌ 1-amino-propan-2-ol + ATP + adenosylcobyrate  (intracellular)
   Genes: MetaCyc_GI5B_146_MONOMER

682. ATP:protein phosphotransferase, EC 2.7.1.13, 2.7.11.1, 2.7.11.10, 2.7.11.11, 2.7.11.12, 2.7.11.13, 2.7.11.17, 2.7.11.21, 2.7.11.22, 2.7.11.24, 2.7.11.25, 2.7.11.30, 2.7.11.8, 2.7.11.9, 2.7.12.1, 2.7.12.2
   ATP + protein polypeptide chain ⇌ a phosphoprotein + ADP  (intracellular)
   Genes: MetaCyc_GI5B_452_MONOMER or MetaCyc_GI5B_852_MONOMER or MetaCyc_GI5B_1911_MONOMER or MetaCyc_GI5B_2508_MONOMER or MetaCyc_GI5B_3927_MONOMER or MetaCyc_GI5B_4225_MONOMER

683. Phosphoprotein phosphohydrolase, EC 3.1.3.16
   H2O + a phosphoprotein ⇌ protein polypeptide chain + phosphate  (intracellular)
   Genes: MetaCyc_GI5B_451_MONOMER or MetaCyc_GI5B_3386_MONOMER or MetaCyc_GI5B_3435_MONOMER or MetaCyc_GI5B_3928_MONOMER

684. MNXR61880_i, EC 2.3.2.8
   protein polypeptide chain + Arg-tRNA(Arg) ⇌ tRNA(Arg) + a [protein]-L-arginine  (intracellular)
   Genes: MetaCyc_GI5B_1238_MONOMER

685. MNXR62052_i, EC 2.4.2.6
   a 2-deoxy-D-ribosyl-base + nucleobase ⇌ a 2-deoxy-D-ribosyl-base + nucleobase  (intracellular)
   Genes: MetaCyc_GI5B_1960_MONOMER

686. MNXR63593_i, EC 1.11.1.7
   hydrogen peroxide + 2 Betanidin ⇌ betanidin quinone + 2 H2O + Betanidin  (intracellular)
   Genes: MetaCyc_GI5B_3914_MONOMER

687. MNXR20651_i, EC 2.7.4.1
   ATP + long chain polyphosphate ⇌ long chain polyphosphate + ADP  (intracellular)
   Genes: MetaCyc_GI5B_2895_MONOMER